One subsystem of Path2Models BMID000000140551, a genome-scale metabolic model of Thermus scotoductus (strain ATCC 700910 / SA-01): 20 reactions and 26 genes.
The model assigns no subsystems; reactions are grouped by the KEGG pathway of their KEGG reaction, so a group may be only a fragment of its pathway. Arrows are two-way because the pipeline did not curate directions.

1. pyruvate:pyruvate acetaldehydetransferase (decarboxylating), EC 2.2.1.6, 4.1.3.18
   H(+) + 2 pyruvate ⇌ CO(2) + 2-acetyllactate  (intracellular)
   Genes: TSC_c08390 or TSC_c08400 or MetaCyc_GCD4_838_MONOMER or MetaCyc_GCD4_839_MONOMER

2. 2,3-Dihydroxy-3-methylbutanoate:NADP+ oxidoreductase (isomerizing), EC 1.1.1.86
   H(+) + 2-acetyllactate + NADPH ⇌ NADP(+) + 2,3-dihydroxy-3-methylbutanoate  (intracellular)
   Genes: TSC_c08410 or MetaCyc_GCD4_840_MONOMER

3. 2,3-Dihydroxy-3-methylbutanoate hydro-lyase, EC 4.2.1.9
   2,3-dihydroxy-3-methylbutanoate ⇌ H2O + 3-methyl-2-oxobutanoate  (intracellular)
   Genes: TSC_c07580 or MetaCyc_GCD4_757_MONOMER

4. L-Valine:2-oxoglutarate aminotransferase, EC 2.6.1.42, 2.6.1.6
   3-methyl-2-oxobutanoate + L-glutamate ⇌ L-valine zwitterion + 2-oxoglutarate  (intracellular)
   Genes: TSC_c06410 or MetaCyc_GCD4_640_MONOMER

5. 5,10-Methylenetetrahydrofolate:3-methyl-2-oxobutanoate hydroxymethyltransferase, EC 2.1.2.11
   (6R)-5,10-methylenetetrahydrofolate + H2O + 3-methyl-2-oxobutanoate ⇌ (6S)-5,6,7,8-tetrahydrofolate + 2-dehydropantoate  (intracellular)
   Genes: TSC_c19130 or MetaCyc_GCD4_1910_MONOMER

6. (R)-Pantoate:NADP+ 2-oxidoreductase, EC 1.1.1.169
   H(+) + NADPH + 2-dehydropantoate ⇌ NADP(+) + (R)-pantoate  (intracellular)

7. (R)-Pantoate:beta-alanine ligase (AMP-forming), EC 6.3.2.1
   H(+) + diphosphate(3-) + AMP + (R)-pantothenate ⇌ beta-alanine zwitterion + ATP + (R)-pantoate  (intracellular)
   Genes: TSC_c03140 or MetaCyc_GCD4_315_MONOMER

8. L-aspartate 1-carboxy-lyase (beta-alanine-forming), EC 4.1.1.11, 4.1.1.15
   H(+) + L-aspartate(1-) ⇌ CO(2) + beta-alanine zwitterion  (intracellular)
   Genes: TSC_c14140 or MetaCyc_GCD4_1411_MONOMER

9. Pantothenate amidohydrolase, EC 3.5.1.22
   H2O + (R)-pantothenate ⇌ beta-alanine zwitterion + (R)-pantoate  (intracellular)
   Genes: TSC_c03140

10. N-[(R)-4'-Phosphopantothenoyl]-L-cysteine carboxy-lyase, EC 4.1.1.36
   H(+) + N-[(R)-4-phosphonatopantothenoyl]-L-cysteinate ⇌ CO(2) + D-pantetheine 4'-phosphate  (intracellular)
   Genes: TSC_c21910 or MetaCyc_GCD4_2188_MONOMER

11. ATP:pantothenate 4'-phosphotransferase, EC 2.7.1.33, 2.7.1.34
   H(+) + D-pantetheine 4'-phosphate + ADP ⇌ pantetheine + ATP  (intracellular)
   Genes: TSC_c20590

12. ATP:pantetheine-4'-phosphate adenylyltransferase, EC 2.7.7.3
   H(+) + ATP + D-pantetheine 4'-phosphate ⇌ diphosphate(3-) + 3'-dephospho-CoA(2-)  (intracellular)
   Genes: TSC_c13400 or MetaCyc_GCD4_1337_MONOMER

13. ATP:dephospho-CoA 3'-phosphotransferase, EC 2.7.1.24
   H(+) + CoA + ADP ⇌ ATP + 3'-dephospho-CoA(2-)  (intracellular)
   Genes: TSC_c09460 or MetaCyc_GCD4_946_MONOMER

14. Dephospho-CoA nucleotidohydrolase, EC 3.6.1.9
   H2O + 3'-dephospho-CoA(2-) ⇌ 2 H(+) + AMP + D-pantetheine 4'-phosphate  (intracellular)
   Genes: TSC_c13400

15. [Acyl-carrier-protein] 4'-pantetheine-phosphohydrolase, EC 3.1.4.14
   H2O + holo-[acyl-carrier protein] ⇌ apo-[acyl-carrier protein] + D-pantetheine 4'-phosphate  (intracellular)

16. CoA:apo-[acyl-carrier-protein] pantetheinephosphotransferase, EC 2.7.8.-, 2.7.8.7
   CoA + apo-[acyl-carrier protein] ⇌ adenosine 3',5'-bisphosphate + holo-[acyl-carrier protein]  (intracellular)
   Genes: TSC_c20770 or MetaCyc_GCD4_2074_MONOMER

17. (R)-4'-Phosphopantothenate:L-cysteine ligase, EC 6.3.2.5
   H(+) + diphosphate(3-) + AMP + N-[(R)-4-phosphonatopantothenoyl]-L-cysteinate ⇌ ATP + (R)-4'-phosphopantothenate + L-cysteine zwitterion  (intracellular)
   Genes: TSC_c21910

18. (R)-4'-Phosphopantothenate:L-cysteine ligase, EC 6.3.2.5
   (R)-4'-phosphopantothenate + L-cysteine zwitterion + CTP(3-) ⇌ H(+) + diphosphate(3-) + CMP + N-[(R)-4-phosphonatopantothenoyl]-L-cysteinate  (intracellular)
   Genes: TSC_c21910 or MetaCyc_GCD4_2188_MONOMER

19. ATP:pantothenate 4'-phosphotransferase, EC 2.7.1.33
   H(+) + N-[(R)-4-phosphonatopantothenoyl]-L-cysteinate + ADP ⇌ ATP + N-[(R)-pantothenoyl]-L-cysteinate  (intracellular)
   Genes: TSC_c20590

20. ATP:pantothenate 4'-phosphotransferase, EC 2.7.1.33
   H(+) + (R)-4'-phosphopantothenate + ADP ⇌ ATP + (R)-pantothenate  (intracellular)
   Genes: TSC_c20590 or MetaCyc_GCD4_2056_MONOMER

Subsystem: Pantothenate and CoA biosynthesis